DNA replication - Bacillus sp. N1-1
KEGG pathway bacn03030
Organism: Bacillus sp. N1-1 (Prokaryotes > Bacteria > Bacilli > Bacillus)
Derived from the reference map by orthology, which does not show that the pathway is active here.
Only part of this genome's gene assignments is listed here.
Class: Genetic Information Processing > Replication and repair

## Genes
  ligA (GNK04_01835): DNA ligase (NAD+) [K01972; EC 6.5.1.2]
  dnaB (GNK04_22795): replicative DNA helicase [K02314; EC 5.6.2.3]
  polA (GNK04_16165): DNA polymerase I [K02335; EC 2.7.7.7]
  dnaN (GNK04_00010): DNA polymerase III subunit beta [K02338; EC 2.7.7.7]
  holB (GNK04_00220): DNA polymerase III subunit delta' [K02341; EC 2.7.7.7]
  dnaX (GNK04_00160): DNA polymerase III subunit gamma/tau [K02343; EC 2.7.7.7]
  ssb (GNK04_22825): single-strand DNA-binding protein [K03111]
